Pathway: Vancomycin resistance - Sulfitobacter sp. TCYB15
KEGG pathway suly01502
Organism: Sulfitobacter sp. TCYB15 (Prokaryotes > Bacteria > Alphaproteobacteria > Sulfitobacter)
Projected from a reference pathway through KEGG orthologs, so not all of it need apply to this organism.
Only part of this genome's gene assignments is listed here.
Class: Human Diseases > Drug resistance: antimicrobial

Genes
mraY (ABM428_11325): phospho-N-acetylmuramoyl-pentapeptide-transferase [K01000; EC 2.7.8.13]
alr (ABM428_10675): alanine racemase [K01775; EC 5.1.1.1]
ABM428_11225: D-alanine--D-alanine ligase [K01921; EC 6.3.2.4]
murF (ABM428_11330): UDP-N-acetylmuramoyl-tripeptide--D-alanyl-D-alanine ligase [K01929; EC 6.3.2.10]
